F3R11 (sirno/niche_expansion_data): Threonine and Lysine Metabolism
Organism: an organism or community that the file does not name
11 reactions and 12 genes.
The model file names no subsystems; reactions are grouped by the subsystem or pathway that their identifiers have in BiGG, VMH, KEGG or MetaCyc, so a group may be only a fragment of its pathway.

reaction | equation | compartment | EC | gene rule | PMID
ASAD: Aspartate-semialdehyde dehydrogenase | L-Aspartate 4-semialdehyde + NADP+ + Phosphate <=> 4-Phospho-L-aspartate + H+ + NADPH | cytosol | 1.2.1.11 | - | -
ASPK: Aspartate kinase | L-Aspartate + ATP <=> 4-Phospho-L-aspartate + ADP | cytosol | 2.7.2.4 | SEED_fig_6666666_289137_peg_2651 | -
ATHRDHr: L-allo-threonine dehydrogenase | L-Allo-threonine + NADP+ <=> L-2-Amino-3-oxobutanoate + H+ + NADPH | cytosol | 1.1.1.381 | SEED_fig_6666666_289137_peg_1265 or SEED_fig_6666666_289137_peg_2585 | -
DHDPS: Dihydrodipicolinate synthase | L-Aspartate 4-semialdehyde + Pyruvate => 2,3-Dihydrodipicolinate + H+ + 2 H2O | cytosol | - | SEED_fig_6666666_289137_peg_70 | -
DHDPRy: Dihydrodipicolinate reductase (NADPH) | 2,3-Dihydrodipicolinate + H+ + NADPH => NADP+ + 2,3,4,5-Tetrahydrodipicolinate | cytosol | 1.3.1.26 | SEED_fig_6666666_289137_peg_1621 | -
THDPS: Tetrahydrodipicolinate succinylase | H2O + Succinyl-CoA + 2,3,4,5-Tetrahydrodipicolinate => CoA + N-Succinyl-2-L-amino-6-oxoheptanedioate | cytosol | 2.3.1.117 | SEED_fig_6666666_289137_peg_438 | -
SDPTA: Succinyldiaminopimelate transaminase | 2-Oxoglutarate + N-Succinyl-LL-2,6-diaminoheptanedioate <=> L-Glutamate + N-Succinyl-2-L-amino-6-oxoheptanedioate | cytosol | 2.6.1.17 | SEED_fig_6666666_289137_peg_1585 or SEED_fig_6666666_289137_peg_436 | -
SDPDS: Succinyl-diaminopimelate desuccinylase | H2O + N-Succinyl-LL-2,6-diaminoheptanedioate => LL-2,6-Diaminoheptanedioate + Succinate | cytosol | 3.5.1.18 | SEED_fig_6666666_289137_peg_439 | -
DAPE: Diaminopimelate epimerase | LL-2,6-Diaminoheptanedioate <=> Meso-2,6-Diaminoheptanedioate | cytosol | 5.1.1.7 | SEED_fig_6666666_289137_peg_2248 | -
DAPDC: Diaminopimelate decarboxylase | Meso-2,6-Diaminoheptanedioate + H+ => CO2 + L-Lysine | cytosol | 4.1.1.20 | SEED_fig_6666666_289137_peg_2249 | -
THRS: Threonine synthase | H2O + O-Phospho-L-homoserine => Phosphate + L-Threonine | cytosol | 4.2.3.1 | SEED_fig_6666666_289137_peg_2922 | -